One subsystem of Model Exported from COBRA Toolbox (emilpaulitz/PCM), a genome-scale metabolic model of an organism or community that the file does not name: 6 reactions and 2 genes.

reaction | equation | compartment | EC | gene rule | PMID
Phosphoglucomutase | beta-D-glucose 6-phosphate + 0.0395638 prot_G01312 -> Glucose 1-phosphate | chloroplast | 5.4.2.2 | ATShahdara_5G50650 | -
Phosphoglucomutase (reversible) | Glucose 1-phosphate + 0.11664 prot_G01312 -> beta-D-glucose 6-phosphate | chloroplast | 5.4.2.2 | ATShahdara_5G50650 | -
alpha-D-glucose 1,6-phosphomutase | 2 H+, proton + Glucose 1-phosphate + 0.11664 prot_G01312 -> D-Glucose 6-phosphate | chloroplast | 5.4.2.2 | ATShahdara_5G50650 | -
alpha-D-glucose 1,6-phosphomutase (reversible) | D-Glucose 6-phosphate + 0.0395638 prot_G01312 -> 2 H+, proton + Glucose 1-phosphate | chloroplast | 5.4.2.2 | ATShahdara_5G50650 | -
UDPG pyrophosphorylase | Uridine triphosphate + H+, proton + Glucose 1-phosphate + 0.0365105 prot_G00807 -> Diphosphate, Pyrophosphate + UDP-Glucose | chloroplast | 2.7.7.9 | ATShahdara_3G51700 | -
UDPG pyrophosphorylase (reversible) | Diphosphate, Pyrophosphate + UDP-Glucose + 0.0365105 prot_G00807 -> Uridine triphosphate + H+, proton + Glucose 1-phosphate | chloroplast | 2.7.7.9 | ATShahdara_3G51700 | -

Subsystem: MetaCyc:UDP-alpha-D-glucose biosynthesis